One subsystem of blankName (saracardoso/Metabolic_Models), a genome-scale metabolic model of Homo sapiens: 4034 reactions and 586 genes (part 18 of 21).

- fructose [extracellular] + Na+ [extracellular] -> fructose [cytosol] + Na+ [cytosol]. MAR08872, encoded by SLC5A9. Closed in the default model.
- adenosine [cytosol] + inosine [extracellular] -> adenosine [extracellular] + inosine [cytosol]. MAR04844 (EC 2.3.1.85), encoded by FASN. PMID 1550832, 8438778. Closed in the default model.
- adenosine [extracellular] + Na+ [extracellular] -> adenosine [cytosol] + Na+ [cytosol]. MAR04845, encoded by SLC28A2 or SLC28A1 or SLC28A3. PMID 12856181, 10772724. Closed in the default model.
- adenosine [cytosol] <-> adenosine [extracellular]. MAR05032, encoded by SLC29A1 or SLC29A4 or SLC29A2. PMID 12838422, 12006583, 14747464, 16595656, 17187757, 17279066, 7479738.
- adenosine [extracellular] + 2 Na+ [extracellular] -> adenosine [cytosol] + 2 Na+ [cytosol]. MAR06355, encoded by SLC28A3. PMID 12856181. Closed in the default model.
- adenosine [cytosol] <-> adenosine [mitochondria]. MAR05031, encoded by SLC29A1. PMID 12838422, 12006583, 14747464, 16595656, 17187757, 17279066, 7479738.
- adenosine [cytosol] -> adenosine [lysosome]. MAR07714, encoded by SLC29A3. Closed in the default model.
- adenosine [extracellular] + H+ [extracellular] -> adenosine [cytosol] + H+ [cytosol]. Adenosine Transport Cnt3, encoded by SLC29A4 or SLC28A3. Closed in the default model.
- inosine [cytosol] -> inosine [extracellular]. MAR05042, encoded by SLC29A1 or SLC29A2. PMID 12838422, 12006583, 14747464, 16595656, 17187757, 17279066, 7479738. Closed in the default model.
- inosine [extracellular] + Na+ [extracellular] -> inosine [cytosol] + Na+ [cytosol]. MAR06353, encoded by SLC28A2 or SLC28A3. PMID 12856181, 10772724. Closed in the default model.
- inosine [extracellular] + 2 Na+ [extracellular] -> inosine [cytosol] + 2 Na+ [cytosol]. MAR06357, encoded by SLC28A3. PMID 12856181. Closed in the default model.
- H+ [extracellular] + inosine [extracellular] -> H+ [cytosol] + inosine [cytosol]. Inosine Transport in via Proton Symport, Reversible, encoded by SLC28A3. Closed in the default model.
- inositol [cytosol] <-> inositol [extracellular]. MAR04861, encoded by SLC2A13. PMID 10785372, 1313850, 1992775, 3085711, 7822436, 8240303.
- inositol [extracellular] + Na+ [extracellular] -> inositol [cytosol] + Na+ [cytosol]. MAR08911, encoded by SLC5A3.
- inositol [cytosol] -> inositol [endoplasmic reticulum]. MAR04860, no gene assigned. PMID 10785372, 1313850, 1992775, 3085711, 7822436, 8240303. Closed in the default model.
- inositol [extracellular] + 2 Na+ [extracellular] -> inositol [cytosol] + 2 Na+ [cytosol]. MAR08912, encoded by SLC5A11 or SLC5A3.
- H+ [extracellular] + inositol [extracellular] -> H+ [cytosol] + inositol [cytosol]. MAR09611, encoded by SLC2A13. Closed in the default model.
- ribose [cytosol] <-> ribose [extracellular]. MAR04958, no gene assigned. PMID 15234337.
- H+ [extracellular] + ribose [extracellular] -> H+ [cytosol] + ribose [cytosol]. Ribose Transport in via Proton Symporter, no gene assigned. PMID 15234337. Closed in the default model.
- Na+ [extracellular] + thymidine [extracellular] -> Na+ [cytosol] + thymidine [cytosol]. MAR04983, encoded by SLC28A1. PMID 12856181, 10772724. Closed in the default model.
- thymidine [cytosol] <-> thymidine [extracellular]. MAR05034, encoded by SLC29A1 or SLC29A2. PMID 12838422, 12006583, 14747464, 16595656, 17187757, 17279066, 7479738.
- 2 Na+ [extracellular] + thymidine [extracellular] -> 2 Na+ [cytosol] + thymidine [cytosol]. MAR06356, encoded by SLC28A3. PMID 12856181. Closed in the default model.
- thymidine [cytosol] <-> thymidine [mitochondria]. MAR05033, encoded by SLC29A1. PMID 12838422, 12006583, 14747464, 16595656, 17187757, 17279066, 7479738.
- thymidine [cytosol] -> thymidine [lysosome]. MAR07726, encoded by SLC29A3. Closed in the default model.
- H+ [extracellular] + thymidine [extracellular] -> H+ [cytosol] + thymidine [cytosol]. Thymidine Transport in via Proton Symport Reversible, encoded by SLC28A3. Closed in the default model.
- nicotinate [cytosol] -> nicotinate [extracellular]. MAR04989, no gene assigned. PMID 17928533. Closed in the default model.
- H+ [extracellular] + nicotinate [extracellular] -> H+ [cytosol] + nicotinate [cytosol]. Transport of Nicotinate, encoded by SLC22A13. PMID 18411268, 15728713. Closed in the default model.
- Na+ [extracellular] + nicotinate [extracellular] <-> Na+ [cytosol] + nicotinate [cytosol]. Nicotinate Transport by Smct1, encoded by SLC5A8.
- creatine [cytosol] <-> creatine [extracellular]. MAR04992, encoded by SLC6A8. PMID 11165387, 12110547, 12145274, 15918910, 3896131, 9386672.
- creatine [extracellular] + 2 Na+ [extracellular] -> creatine [cytosol] + 2 Na+ [cytosol]. MAR08429, encoded by SLC6A8.
- creatine [cytosol] -> creatine [mitochondria]. MAR08428, no gene assigned. Closed in the default model.
- cytidine [cytosol] <-> cytidine [extracellular]. MAR05003, encoded by SLC29A1 or SLC29A2. PMID 12838422, 12006583, 14747464, 16595656, 17187757, 17279066, 7479738.
- cytidine [extracellular] + Na+ [extracellular] -> cytidine [cytosol] + Na+ [cytosol]. MAR05038, encoded by SLC28A1. PMID 12856181, 10772724. Closed in the default model.
- cytidine [cytosol] <-> cytidine [mitochondria]. MAR07723, encoded by SLC29A1.
- cytidine [cytosol] -> cytidine [nucleus]. MAR08447, no gene assigned. Closed in the default model.
- cytidine [cytosol] -> cytidine [lysosome]. MAR07722, encoded by SLC29A3. Closed in the default model.
- cytidine [extracellular] + 2 Na+ [extracellular] -> cytidine [cytosol] + 2 Na+ [cytosol]. MAR06361, encoded by SLC28A3. PMID 12856181. Closed in the default model.
- cytidine [extracellular] + H+ [extracellular] -> cytidine [cytosol] + H+ [cytosol]. Cytidine Transport in via Proton Symport, Reversible, encoded by SLC28A3. Closed in the default model.
- deoxyuridine [cytosol] <-> deoxyuridine [extracellular]. MAR05008, encoded by SLC29A1 or SLC29A2. PMID 12838422, 12006583, 14747464, 16595656, 17187757, 17279066, 7479738.
- deoxyuridine [extracellular] + Na+ [extracellular] -> deoxyuridine [cytosol] + Na+ [cytosol]. MAR06352, encoded by SLC28A2 or SLC28A1 or SLC28A3. PMID 12856181, 10772724. Closed in the default model.
- deoxyuridine [cytosol] -> deoxyuridine [nucleus]. MAR08868, no gene assigned. Closed in the default model.
- deoxyuridine [extracellular] + 2 Na+ [extracellular] -> deoxyuridine [cytosol] + 2 Na+ [cytosol]. MAR06362, encoded by SLC28A3. PMID 12856181. Closed in the default model.
- spermine [cytosol] <-> spermine [extracellular]. MAR05013, encoded by SLC22A1. PMID 1526979.
- H+ [cytosol] + spermine [extracellular] -> H+ [extracellular] + spermine [cytosol]. Spermine Transport via Proton Antiport, no gene assigned. PMID 21749716. Closed in the default model.
- ascorbate [extracellular] + Na+ [extracellular] -> ascorbate [cytosol] + Na+ [cytosol]. MAR05021, encoded by SLC23A2 or SLC23A1. PMID 14977409. Closed in the default model.
- ascorbate [cytosol] -> ascorbate [extracellular]. MAR08618, no gene assigned. Closed in the default model.
- ascorbate [extracellular] + 2 Na+ [extracellular] -> ascorbate [cytosol] + 2 Na+ [cytosol]. MAR06275, encoded by SLC23A2 or SLC23A1. PMID 12845532. Closed in the default model.
- ascorbate [extracellular] + ATP [cytosol] + H2O [cytosol] + 2 Na+ [extracellular] -> ADP [cytosol] + ascorbate [cytosol] + H+ [cytosol] + 2 Na+ [cytosol] + Pi [cytosol]. Transport of L-Ascorbate by Svct1 Or Svct2 Transporter, encoded by SLC23A2 or SLC23A1. PMID 18094143, 11396616, 17222174.
- uridine [cytosol] -> uridine [extracellular]. MAR05035, encoded by SLC29A1 or SLC29A2. PMID 12838422, 12006583, 14747464, 16595656, 17187757, 17279066, 7479738. Closed in the default model.
- Na+ [extracellular] + uridine [extracellular] -> Na+ [cytosol] + uridine [cytosol]. MAR06351, encoded by SLC28A2 or SLC28A1. PMID 12856181, 10772724.
- uridine [cytosol] <-> uridine [mitochondria]. MAR07719, encoded by SLC29A1.
- uridine [cytosol] -> uridine [nucleus]. MAR08862, no gene assigned. Closed in the default model.
- uridine [cytosol] -> uridine [lysosome]. MAR07718, encoded by SLC29A3. Closed in the default model.
- 2 Na+ [extracellular] + uridine [extracellular] -> 2 Na+ [cytosol] + uridine [cytosol]. MAR06358, encoded by SLC28A3. PMID 12856181. Closed in the default model.
- H+ [extracellular] + uridine [extracellular] -> H+ [cytosol] + uridine [cytosol]. Uridine Transport in via Proton Symport Reversible, encoded by SLC28A3. Closed in the default model.
- deoxyadenosine [extracellular] + Na+ [extracellular] -> deoxyadenosine [cytosol] + Na+ [cytosol]. MAR05039, encoded by SLC28A1. PMID 12856181, 10772724. Closed in the default model.
- deoxyadenosine [cytosol] -> deoxyadenosine [extracellular]. MAR06367, encoded by SLC29A1 or SLC29A2. PMID 12838422, 12006583, 14747464, 16595656, 17187757, 17279066, 7479738. Closed in the default model.
- deoxyadenosine [extracellular] + 2 Na+ [extracellular] -> deoxyadenosine [cytosol] + 2 Na+ [cytosol]. MAR06363, encoded by SLC28A3. PMID 12856181. Closed in the default model.
- deoxycytidine [extracellular] + Na+ [extracellular] -> deoxycytidine [cytosol] + Na+ [cytosol]. MAR05040, encoded by SLC28A1. PMID 12856181, 10772724. Closed in the default model.
- deoxycytidine [cytosol] <-> deoxycytidine [extracellular]. MAR06368, encoded by SLC29A1 or SLC29A2. PMID 12838422, 12006583, 14747464, 16595656, 17187757, 17279066, 7479738.
- deoxycytidine [extracellular] + 2 Na+ [extracellular] -> deoxycytidine [cytosol] + 2 Na+ [cytosol]. MAR06364, encoded by SLC28A3. PMID 12856181. Closed in the default model.
- deoxycytidine [cytosol] <-> deoxycytidine [mitochondria]. MAR08475, encoded by SLC29A1 or SLC29A2. PMID 12838422, 12006583, 14747464, 16595656, 17187757, 17279066, 7479738.
- deoxycytidine [cytosol] <-> deoxycytidine [nucleus]. MAR08476, encoded by SLC29A1 or SLC29A2. PMID 12838422, 12006583, 14747464, 16595656, 17187757, 17279066, 7479738.
- deoxyguanosine [extracellular] + Na+ [extracellular] -> deoxyguanosine [cytosol] + Na+ [cytosol]. MAR05041, encoded by SLC28A2. PMID 12856181, 10772724.
- deoxyguanosine [cytosol] -> deoxyguanosine [extracellular]. MAR06366, encoded by SLC29A1 or SLC29A2. PMID 12838422, 12006583, 14747464, 16595656, 17187757, 17279066, 7479738. Closed in the default model.
- deoxyguanosine [extracellular] + 2 Na+ [extracellular] -> deoxyguanosine [cytosol] + 2 Na+ [cytosol]. MAR06359, encoded by SLC28A3. PMID 12856181. Closed in the default model.
- deoxyguanosine [cytosol] -> deoxyguanosine [mitochondria]. MAR04997, encoded by SLC29A1 or SLC29A2. PMID 12006583, 16595656, 17187757, 3566277.
- ATP [cytosol] + H2O [cytosol] + S-glutathionyl-2-4-dinitrobenzene [cytosol] -> ADP [cytosol] + H+ [cytosol] + Pi [cytosol] + S-glutathionyl-2-4-dinitrobenzene [extracellular]. MAR05444, encoded by ABCC5. Closed in the default model.
- ATP [cytosol] + H2O [cytosol] + S-glutathionyl-ethacrynic acid [cytosol] -> ADP [cytosol] + H+ [cytosol] + Pi [cytosol] + S-glutathionyl-ethacrynic acid [extracellular]. MAR05445, encoded by ABCC5. Closed in the default model.
- Fe2+ [extracellular] + H+ [extracellular] -> Fe2+ [cytosol] + H+ [cytosol]. MAR05987, encoded by SLC11A1 or SLC11A2 or SLC40A1. PMID 14530970.
- Fe2+ [cytosol] -> Fe2+ [extracellular]. MAR09197, encoded by SLC40A1. Closed in the default model.
- Fe2+ [cytosol] -> Fe2+ [mitochondria]. MAR05420, encoded by SLC25A37 or SLC25A28.
- Fe2+ [cytosol] + H+ [inner mitochondria] -> Fe2+ [mitochondria] + H+ [mitochondria]. Transport of Iron (Fe2+), Mitochondrial, no gene assigned. PMID 10383398, 12755454. Closed in the default model.
- H+ [extracellular] + zinc [extracellular] -> H+ [cytosol] + zinc [cytosol]. MAR05989, encoded by SLC7A6 or SLC39A14 or SLC11A2 or SLC39A8 or SLC39A5 or SLC39A6 or SLC39A3 or SLC39A1 or SLC39A4 or SLC39A2 or SLC39A10. PMID 14530970. Closed in the default model.
- zinc [cytosol] -> zinc [extracellular]. MAR06370, encoded by SLC30A1. PMID 12748859. Closed in the default model.
- H+ [extracellular] + thiamin [extracellular] -> H+ [cytosol] + thiamin [cytosol]. MAR06059, encoded by SLC19A2 or SLC19A3. PMID 14770311. Closed in the default model.
- ATP [cytosol] + H2O [cytosol] + thiamin [cytosol] -> ADP [cytosol] + H+ [cytosol] + Pi [cytosol] + thiamin [extracellular]. Transport of Thiamine, no gene assigned. PMID 10964259, 8254515. Closed in the default model.
- thiamin [extracellular] -> thiamin [cytosol]. Thiamine Transprot (Passive - Red Blood Cell), no gene assigned. PMID 21749716. Closed in the default model.
- H+ [cytosol] + thiamin [extracellular] <-> H+ [extracellular] + thiamin [cytosol]. Thiamine Transport in via Proton Antiport, encoded by SLC19A2 or SLC19A3.
- bilirubin [extracellular] + HCO3- [cytosol] + S-glutathionyl-2-4-dinitrobenzene [cytosol] -> bilirubin [cytosol] + HCO3- [extracellular] + S-glutathionyl-2-4-dinitrobenzene [extracellular]. MAR06109, encoded by SLCO1A2 and SLCO1B3. PMID 14579113, 11076396. Closed in the default model.
- bilirubin [extracellular] + HCO3- [cytosol] + S-glutathionyl-ethacrynic acid [cytosol] -> bilirubin [cytosol] + HCO3- [extracellular] + S-glutathionyl-ethacrynic acid [extracellular]. MAR06110, encoded by SLCO1A2 and SLCO1B3. PMID 14579113, 11076396. Closed in the default model.
- HCO3- [cytosol] + prostaglandin D2 [extracellular] + S-glutathionyl-2-4-dinitrobenzene [cytosol] -> HCO3- [extracellular] + prostaglandin D2 [cytosol] + S-glutathionyl-2-4-dinitrobenzene [extracellular]. MAR06185, encoded by SLCO1B1. PMID 14579113, 11076396. Closed in the default model.
- HCO3- [cytosol] + prostaglandin D2 [extracellular] + S-glutathionyl-ethacrynic acid [cytosol] -> HCO3- [extracellular] + prostaglandin D2 [cytosol] + S-glutathionyl-ethacrynic acid [extracellular]. MAR06186, encoded by SLCO1B1. PMID 14579113, 11076396. Closed in the default model.
- HCO3- [cytosol] + prostaglandin F2alpha [extracellular] + S-glutathionyl-2-4-dinitrobenzene [cytosol] -> HCO3- [extracellular] + prostaglandin F2alpha [cytosol] + S-glutathionyl-2-4-dinitrobenzene [extracellular]. MAR06200, encoded by SLCO1B1. PMID 14579113, 11076396. Closed in the default model.
- HCO3- [cytosol] + prostaglandin F2alpha [extracellular] + S-glutathionyl-ethacrynic acid [cytosol] -> HCO3- [extracellular] + prostaglandin F2alpha [cytosol] + S-glutathionyl-ethacrynic acid [extracellular]. MAR06201, encoded by SLCO1B1. PMID 14579113, 11076396. Closed in the default model.
- deoxyinosine [extracellular] + Na+ [extracellular] -> deoxyinosine [cytosol] + Na+ [cytosol]. MAR06354, encoded by SLC28A2 or SLC28A3. PMID 12856181, 10772724. Closed in the default model.
- deoxyinosine [cytosol] -> deoxyinosine [extracellular]. MAR06369, encoded by SLC29A1 or SLC29A2. PMID 12838422, 12006583, 14747464, 16595656, 17187757, 17279066, 7479738. Closed in the default model.
- deoxyinosine [extracellular] + 2 Na+ [extracellular] -> deoxyinosine [cytosol] + 2 Na+ [cytosol]. MAR06365, encoded by SLC28A3. PMID 12856181. Closed in the default model.
- nitrite [cytosol] <-> nitrite [extracellular]. MAR06991, no gene assigned.
- H+ [extracellular] + nitrite [extracellular] -> H+ [cytosol] + nitrite [cytosol]. Nitrite Dioxide Transport, Assumed Diffusion, no gene assigned. Closed in the default model.
- ATP [cytosol] + 2 Ca2+ [cytosol] + H2O [cytosol] -> ADP [cytosol] + 2 Ca2+ [extracellular] + H+ [cytosol] + Pi [cytosol]. MAR07629 (EC 3.6.3.8), encoded by ATP2C1 or ATP2B4 or ATP2C2 or ATP2B3 or ATP2B1 or ATP2A3 or ATP2B2 or ATP2A2 or ATP2A1. Closed in the default model.
- Ca2+ [extracellular] + 4 Na+ [cytosol] + NH4+ [extracellular] -> Ca2+ [cytosol] + 4 Na+ [extracellular] + NH4+ [cytosol]. Na+/Ca2+-NH4+ Antiport, encoded by SLC24A1 or SLC24A2. PMID 10484410, 10662833, 11294880, 12379639, 14770312, 9478004. Closed in the default model.
- Ca2+ [cytosol] + 3 Na+ [extracellular] -> Ca2+ [extracellular] + 3 Na+ [cytosol]. MAR07630, encoded by SLC8A3 or SLC8A2 or SLC8A1. Closed in the default model.
- Ca2+ [extracellular] -> Ca2+ [cytosol]. Calcium (Ca+2) Transport via Diffusion (Extracellular to Cytosol), no gene assigned. PMID 21749716. Closed in the default model.
- Ca2+ [cytosol] + K+ [cytosol] + 4 Na+ [extracellular] -> Ca2+ [extracellular] + K+ [extracellular] + 4 Na+ [cytosol]. MAR07631, encoded by SLC24A1 or SLC24A4 or SLC24A2 or SLC24A3 or SLC24A5. Closed in the default model.
- Ca2+ [cytosol] + 4 Na+ [extracellular] + NH3 [cytosol] -> Ca2+ [extracellular] + 4 Na+ [cytosol] + NH3 [extracellular]. MAR07632, encoded by SLC24A1 or SLC24A2. Closed in the default model.
- ATP [cytosol] + Ca2+ [cytosol] + H2O [cytosol] -> ADP [cytosol] + Ca2+ [extracellular] + H+ [extracellular] + Pi [cytosol]. Ca ATPase (EC 3.6.3.6), encoded by ATP2B4 or ATP2B3 or ATP2B1 or ATP2B2. PMID 7876199, 8396145. Closed in the default model.
- Ca2+ [cytosol] + H+ [extracellular] + homocarnosine [cytosol] -> Ca2+ [extracellular] + H+ [cytosol] + homocarnosine [extracellular]. Transport of Homocarnosine, no gene assigned. PMID 24514908. Closed in the default model.
- D-aspartate [extracellular] + H+ [extracellular] + K+ [cytosol] + 3 Na+ [extracellular] -> D-aspartate [cytosol] + H+ [cytosol] + K+ [extracellular] + 3 Na+ [cytosol]. MAR07639, encoded by SLC1A3 or SLC1A6 or SLC1A1 or SLC1A2 or SLC1A7. Closed in the default model.
- D-aspartate [cytosol] <-> D-aspartate [peroxisome]. MAR07640, no gene assigned.
- D-aspartate [cytosol] <-> D-aspartate [extracellular]. D-Aspartate Transport, Extracellular, no gene assigned.
- ATP [cytosol] + estradiol-17beta 3-glucuronide [cytosol] + H2O [cytosol] -> ADP [cytosol] + estradiol-17beta 3-glucuronide [extracellular] + H+ [cytosol] + Pi [cytosol]. MAR07650, encoded by ABCC4.
- estradiol-17beta 3-glucuronide [extracellular] + HCO3- [cytosol] -> estradiol-17beta 3-glucuronide [cytosol] + HCO3- [extracellular]. MAR07651, encoded by SLCO1A2 or SLCO4A1 or SLCO1B3 or SLCO1B1 or SLCO1C1. Closed in the default model.
- estradiol-17beta 3-glucuronide [cytosol] <-> estradiol-17beta 3-glucuronide [endoplasmic reticulum]. MAR07649, encoded by SLCO1A2 or SLCO4A1 or SLCO1B3 or SLCO1B1 or SLCO1C1.
- ATP [cytosol] + estradiol-17beta 3-glucuronide [extracellular] + H2O [cytosol] -> ADP [cytosol] + estradiol-17beta 3-glucuronide [cytosol] + H+ [cytosol] + Pi [cytosol]. 17Beta-Estradiol 3-Glucosiduronic Acid Transport by ABCa8, encoded by ABCA8. Closed in the default model.
- biotin [extracellular] + H+ [extracellular] -> biotin [cytosol] + H+ [cytosol]. MAR07666, encoded by SLC16A1. Closed in the default model.
- biotin [cytosol] <-> biotin [nucleus]. MAR07665, no gene assigned.
- biotin [cytosol] -> biotin [extracellular]. Release of Biotin Across the Basolatral Membrane, no gene assigned. PMID 1953660, 21749321. Closed in the default model.
- ATP [cytosol] + biotin [extracellular] + H2O [cytosol] + 2 Na+ [extracellular] -> ADP [cytosol] + biotin [cytosol] + H+ [cytosol] + 2 Na+ [cytosol] + Pi [cytosol]. MAR07667, encoded by SLC5A6.
- biotin [extracellular] + 2 Na+ [extracellular] -> biotin [cytosol] + 2 Na+ [cytosol]. MAR09609, encoded by SLC5A6.
- ATP [cytosol] + biotin [extracellular] + H2O [cytosol] + Na+ [extracellular] -> ADP [cytosol] + biotin [cytosol] + H+ [cytosol] + Na+ [cytosol] + Pi [cytosol]. Biotin Transport via Sodium Symport, encoded by SLC5A6. PMID 10329687, 10334869, 12646417, 15561972, 9516450.
- biotin [extracellular] + H+ [cytosol] -> biotin [cytosol] + H+ [extracellular]. Biotin Uptake (Antiport), encoded by SLC19A3. PMID 14770311, 15623830. Closed in the default model.
- vitamin D3 [cytosol] -> vitamin D3 [extracellular]. MAR08015, no gene assigned.
- 2 HCO3- [cytosol] + Na+ [cytosol] -> 2 HCO3- [extracellular] + Na+ [extracellular]. MAR08076, encoded by SLC4A7 or SLC4A4 or SLC4A9 or SLC4A5. Closed in the default model.
- 3 HCO3- [cytosol] + Na+ [cytosol] -> 3 HCO3- [extracellular] + Na+ [extracellular]. MAR08077, encoded by SLC4A7 or SLC4A4 or SLC4A9 or SLC4A5.
- acetone [extracellular] + H+ [extracellular] -> acetone [cytosol] + H+ [cytosol]. MAR08364, encoded by SLC16A7 or SLC16A3 or SLC16A1.
- acetone [cytosol] + H+ [inner mitochondria] -> acetone [mitochondria] + H+ [mitochondria]. MAR08365, encoded by SLC16A1. Closed in the default model.
- acetone [mitochondria] -> acetone [extracellular]. Free Diffusion, no gene assigned. PMID 4358819. Closed in the default model.
- bilirubin [extracellular] + HCO3- [cytosol] -> bilirubin [cytosol] + HCO3- [extracellular]. MAR08635, encoded by SLCO1B1. Closed in the default model.
- 2 ATP [cytosol] + 2 H2O [cytosol] + 3 L-metanephrine [cytosol] -> 2 ADP [cytosol] + 2 H+ [cytosol] + 3 L-metanephrine [extracellular] + 2 Pi [cytosol]. MAR08922, no gene assigned.
- L-metanephrine [extracellular] -> L-metanephrine [cytosol]. Transport of Metanephrine, no gene assigned. PMID 24870542. Closed in the default model.
- ATP [cytosol] + H2O [cytosol] + L-metanephrine [cytosol] -> ADP [cytosol] + H+ [cytosol] + L-metanephrine [extracellular] + Pi [cytosol]. Metanephrine Secretion via Secretory Vesicle (ATP Driven) (EC 1.1.1.37), no gene assigned. Closed in the default model.
- ATP [cytosol] + H2O [cytosol] + phylloquinone [extracellular] -> ADP [cytosol] + H+ [cytosol] + phylloquinone [cytosol] + Pi [cytosol]. MAR08923, no gene assigned. Closed in the default model.
- phylloquinone [cytosol] -> phylloquinone [extracellular]. Transport of Vitamin K into Lymph, no gene assigned. PMID 18841274. Closed in the default model.
- D-proline [extracellular] + H+ [extracellular] -> D-proline [cytosol] + H+ [cytosol]. MAR08929, encoded by SLC36A1.
- D-proline [cytosol] <-> D-proline [extracellular]. D-Proline Transport, Extracellular, no gene assigned.
- HCO3- [cytosol] + prostaglandin D2 [extracellular] -> HCO3- [extracellular] + prostaglandin D2 [cytosol]. MAR08932, encoded by SLCO2A1. Closed in the default model.
- etiocholanolone [cytosol] <-> etiocholanolone [extracellular]. MAR09178, no gene assigned.
- D-ornithine [cytosol] -> D-ornithine [extracellular]. MAR09180, no gene assigned. Closed in the default model.
- D-ornithine [cytosol] + H+ [extracellular] <-> D-ornithine [extracellular] + H+ [cytosol]. Transport of Ornithine, Extracellular Space, no gene assigned. PMID 12807890.
- creatinine [cytosol] <-> creatinine [extracellular]. MAR09195, encoded by SLC22A2.
- creatinine [extracellular] + H+ [extracellular] -> creatinine [cytosol] + H+ [cytosol]. MAR09619, encoded by SLC47A1 or SLC47A2. Closed in the default model.
- coproporphyrin I [cytosol] <-> coproporphyrin I [extracellular]. MAR09649, no gene assigned.
- coproporphyrin I [extracellular] + HCO3- [cytosol] -> coproporphyrin I [cytosol] + HCO3- [extracellular]. Transport by OATP1B Carriers into Extracellular Space, encoded by SLCO1B3 or SLCO1B1. PMID 26383540. Closed in the default model.
- ATP [cytosol] + coproporphyrin I [cytosol] + H2O [cytosol] -> ADP [cytosol] + coproporphyrin I [extracellular] + H+ [cytosol] + Pi [cytosol]. Transport by Atb Binding Cassette Transporter ABCc2 into Extracellular Space (EC 3.6.3.44), encoded by ABCC2. PMID 19656454. Closed in the default model.
- coproporphyrin III [cytosol] -> coproporphyrin III [extracellular]. MAR09650, no gene assigned. Closed in the default model.
- coproporphyrin III [extracellular] + HCO3- [cytosol] -> coproporphyrin III [cytosol] + HCO3- [extracellular]. Transport by OATP1B Carriers into Extracellular Space (EC 3.6.3.44), encoded by SLCO1B3 or SLCO1B1 or SLCO2B1. PMID 26383540.
- ATP [cytosol] + coproporphyrin III [cytosol] + H2O [cytosol] -> ADP [cytosol] + coproporphyrin III [extracellular] + H+ [cytosol] + Pi [cytosol]. Transport by Atb Binding Cassette Transporter ABCc2 into Extracellular Space, encoded by ABCC2 or ABCB6. PMID 19656454, 25573285. Closed in the default model.
- vitamin D3 [cytosol] + H+ [inner mitochondria] -> H+ [mitochondria] + vitamin D3 [mitochondria]. MAR02116, encoded by FOSL1. Closed in the default model.
- vitamin D3 [mitochondria] -> vitamin D3 [cytosol]. Vitamin D3 Transport from Mitochondria, no gene assigned. Closed in the default model.
- vitamin D3 [cytosol] -> vitamin D3 [mitochondria]. Vitamin D3 Transport in Mitochondria, no gene assigned. Closed in the default model.
- calcitriol [cytosol] <-> calcitriol [mitochondria]. MAR02127, no gene assigned.
- calcitriol + H+ + NADPH + O2 -> calcitetrol + H2O + NADP+ in the mitochondria. MAR02141 (EC 1.14.13.126), encoded by CYP24A1.
- 5-aminolevulinate [cytosol] <-> 5-aminolevulinate [mitochondria]. MAR04743, no gene assigned.
- ATP [mitochondria] + dADP [cytosol] -> ATP [cytosol] + dADP [mitochondria]. MAR06332, encoded by SLC25A19. PMID 14598172.
- dADP [mitochondria] + dCDP [cytosol] <-> dADP [cytosol] + dCDP [mitochondria]. MAR07804, encoded by SLC25A19.
- ADP [mitochondria] + dADP [cytosol] -> ADP [cytosol] + dADP [mitochondria]. MAR06335, encoded by SLC25A19. PMID 14598172.
- dADP [mitochondria] + dGDP [cytosol] <-> dADP [cytosol] + dGDP [mitochondria]. MAR07806, encoded by SLC25A19.
- dADP [cytosol] + dUDP [mitochondria] <-> dADP [mitochondria] + dUDP [cytosol]. MAR07812, encoded by SLC25A19.
- dADP [cytosol] + dTDP [mitochondria] <-> dADP [mitochondria] + dTDP [cytosol]. MAR07820, encoded by SLC25A19.
- dADP [mitochondria] + dUTP [cytosol] -> dADP [cytosol] + dUTP [mitochondria]. MAR07831, encoded by SLC25A19.
- dADP [mitochondria] + dTTP [cytosol] -> dADP [cytosol] + dTTP [mitochondria]. MAR07838, encoded by SLC25A19.
- dADP [mitochondria] + dCTP [cytosol] -> dADP [cytosol] + dCTP [mitochondria]. MAR07844, encoded by SLC25A19.
- dADP [mitochondria] + dGTP [cytosol] -> dADP [cytosol] + dGTP [mitochondria]. MAR07847, encoded by SLC25A19.
- dADP [mitochondria] + dATP [cytosol] -> dADP [cytosol] + dATP [mitochondria]. MAR07854, encoded by SLC25A19.
- dTDP [cytosol] + dUDP [mitochondria] <-> dTDP [mitochondria] + dUDP [cytosol]. MAR07808, encoded by SLC25A19.
- dGDP [cytosol] + dTDP [mitochondria] <-> dGDP [mitochondria] + dTDP [cytosol]. MAR07818, encoded by SLC25A19.
- dGDP [cytosol] + dUDP [mitochondria] <-> dGDP [mitochondria] + dUDP [cytosol]. MAR07810, encoded by SLC25A19.
- dCDP [mitochondria] + dGDP [cytosol] <-> dCDP [cytosol] + dGDP [mitochondria]. MAR07824, encoded by SLC25A19.
- dCDP [cytosol] + dUDP [mitochondria] <-> dCDP [mitochondria] + dUDP [cytosol]. MAR07814, encoded by SLC25A19.
- dCDP [cytosol] + dTDP [mitochondria] <-> dCDP [mitochondria] + dTDP [cytosol]. MAR07822, encoded by SLC25A19.
- dATP [cytosol] + dCDP [mitochondria] -> dATP [mitochondria] + dCDP [cytosol]. MAR07830, encoded by SLC25A19.
- ADP [mitochondria] + dCDP [cytosol] -> ADP [cytosol] + dCDP [mitochondria]. MAR07825, encoded by SLC25A19.
- dCDP [mitochondria] + dUTP [cytosol] -> dCDP [cytosol] + dUTP [mitochondria]. MAR07832, encoded by SLC25A19.
- ATP [mitochondria] + dCDP [cytosol] -> ATP [cytosol] + dCDP [mitochondria]. MAR07826, encoded by SLC25A19.
- dCDP [mitochondria] + dTTP [cytosol] -> dCDP [cytosol] + dTTP [mitochondria]. MAR07840, encoded by SLC25A19.
- dCDP [mitochondria] + dCTP [cytosol] -> dCDP [cytosol] + dCTP [mitochondria]. MAR07841, encoded by SLC25A19.
- dCDP [mitochondria] + dGTP [cytosol] -> dCDP [cytosol] + dGTP [mitochondria]. MAR07852, encoded by SLC25A19.
- ATP [mitochondria] + dTDP [cytosol] -> ATP [cytosol] + dTDP [mitochondria]. MAR07815, encoded by SLC25A19.
- dTDP [mitochondria] + dUTP [cytosol] -> dTDP [cytosol] + dUTP [mitochondria]. MAR07827, encoded by SLC25A19.
- ADP [mitochondria] + dTDP [cytosol] -> ADP [cytosol] + dTDP [mitochondria]. MAR07816, encoded by SLC25A19.
- dTDP [mitochondria] + dTTP [cytosol] -> dTDP [cytosol] + dTTP [mitochondria]. MAR07836, encoded by SLC25A19.
- dTDP [cytosol] -> dTDP [nucleus]. MAR07856, no gene assigned. Closed in the default model.
- dATP [cytosol] + dTDP [mitochondria] -> dATP [mitochondria] + dTDP [cytosol]. MAR07848, encoded by SLC25A19.
- dGTP [cytosol] + dTDP [mitochondria] -> dGTP [mitochondria] + dTDP [cytosol]. MAR07850, encoded by SLC25A19.
- ATP [mitochondria] + dUDP [cytosol] -> ATP [cytosol] + dUDP [mitochondria]. MAR06334, encoded by SLC25A19. PMID 14598172.
- dUDP [mitochondria] + dUTP [cytosol] -> dUDP [cytosol] + dUTP [mitochondria]. MAR07828, encoded by SLC25A19.
- ADP [mitochondria] + dUDP [cytosol] -> ADP [cytosol] + dUDP [mitochondria]. MAR06337, encoded by SLC25A19. PMID 14598172.
- dTTP [cytosol] + dUDP [mitochondria] -> dTTP [mitochondria] + dUDP [cytosol]. MAR07835, encoded by SLC25A19.
- dUDP [cytosol] -> dUDP [nucleus]. MAR07858, no gene assigned. Closed in the default model.
- dATP [cytosol] + dUDP [mitochondria] -> dATP [mitochondria] + dUDP [cytosol]. MAR07839, encoded by SLC25A19.
- dCTP [cytosol] + dUDP [mitochondria] -> dCTP [mitochondria] + dUDP [cytosol]. MAR07842, encoded by SLC25A19.
- dGTP [cytosol] + dUDP [mitochondria] -> dGTP [mitochondria] + dUDP [cytosol]. MAR07849, encoded by SLC25A19.
- dGDP [mitochondria] + dUTP [cytosol] -> dGDP [cytosol] + dUTP [mitochondria]. MAR07829, encoded by SLC25A19.
- ATP [mitochondria] + dGDP [cytosol] -> ATP [cytosol] + dGDP [mitochondria]. MAR06333, encoded by SLC25A19. PMID 14598172.
- dGDP [mitochondria] + dTTP [cytosol] -> dGDP [cytosol] + dTTP [mitochondria]. MAR07837, encoded by SLC25A19.
- ADP [mitochondria] + dGDP [cytosol] -> ADP [cytosol] + dGDP [mitochondria]. MAR06336, encoded by SLC25A19. PMID 14598172.
- dCTP [cytosol] + dGDP [mitochondria] -> dCTP [mitochondria] + dGDP [cytosol]. MAR07843, encoded by SLC25A19.
- dGDP [mitochondria] + dGTP [cytosol] -> dGDP [cytosol] + dGTP [mitochondria]. MAR07851, encoded by SLC25A19.
- dATP [cytosol] + dGDP [mitochondria] -> dATP [mitochondria] + dGDP [cytosol]. MAR07853, encoded by SLC25A19.
- D-ornithine [cytosol] -> D-ornithine [peroxisome]. MAR09179, no gene assigned. Closed in the default model.
- D-ornithine [peroxisome] + H+ [cytosol] <-> D-ornithine [cytosol] + H+ [peroxisome]. Transport of Ornithine, Peroxisomal, no gene assigned. PMID 12807890.
- N-acetylneuraminate [cytosol] <-> N-acetylneuraminate [nucleus]. MAR05424, no gene assigned.
- PI pool [cytosol] -> PI pool [nucleus]. MAR08828, no gene assigned. Closed in the default model.
- GMP [cytosol] -> GMP [nucleus]. MAR08894, no gene assigned. Closed in the default model.
- H+ [cytosol] + N-acetylneuraminate [cytosol] <-> H+ [lysosome] + N-acetylneuraminate [lysosome]. MAR07196, encoded by SLC17A5.
- GMP [cytosol] -> GMP [lysosome]. MAR07727, no gene assigned. Closed in the default model.
- GMP [cytosol] <-> GMP [Golgi apparatus]. MAR07331, no gene assigned.
- GDP-L-fucose [cytosol] + GMP [Golgi apparatus] <-> GDP-L-fucose [Golgi apparatus] + GMP [cytosol]. MAR07733, encoded by SLC35C1.
- PS-LD pool [cytosol] -> PS-LD pool [endoplasmic reticulum]. MAR00466, no gene assigned. Closed in the default model.
- 7alpha-hydroxycholest-4-en-3-one [cytosol] <-> 7alpha-hydroxycholest-4-en-3-one [endoplasmic reticulum]. MAR01672, no gene assigned. PMID 12543708.
- 7alpha-hydroxycholest-4-en-3-one [endoplasmic reticulum] + ATP [endoplasmic reticulum] + H2O [endoplasmic reticulum] -> 7alpha-hydroxycholest-4-en-3-one [cytosol] + ADP [endoplasmic reticulum] + H+ [endoplasmic reticulum] + Pi [endoplasmic reticulum]. Active Transport, no gene assigned. PMID 12543708. Closed in the default model.
- 7alpha-hydroxycholest-4-en-3-one [cytosol] + ATP [cytosol] + H2O [cytosol] -> ADP [cytosol] + H+ [cytosol] + Pi [cytosol] + 7alpha-hydroxycholest-4-en-3-one [extracellular]. Transport of 7Alpha-Hydroxycholest-4-En-3-One, Active Transport, encoded by ABCB11 or ABCC3 or ABCC11. PMID 19498215. Closed in the default model.
- 7alpha-hydroxycholest-4-en-3-one [cytosol] + Na+ [cytosol] <-> Na+ [extracellular] + 7alpha-hydroxycholest-4-en-3-one [extracellular]. Transport of 7Alpha-Hydroxycholest-4-En-3-One, Sodium Symport, encoded by SLC10A1. PMID 19498215.
- apoB100 [cytosol] -> apoB100 [endoplasmic reticulum]. MAR05203, no gene assigned. PMID 12006608. Closed in the default model.
- apoE [cytosol] -> apoE [endoplasmic reticulum]. MAR05211, no gene assigned. PMID 12006608. Closed in the default model.
- etiocholanolone [cytosol] <-> etiocholanolone [endoplasmic reticulum]. MAR09177, no gene assigned.
- ATP [cytosol] + etiocholanolone [endoplasmic reticulum] + H2O [cytosol] -> ADP [cytosol] + etiocholanolone [cytosol] + H+ [cytosol] + Pi [cytosol]. Transport of 3Alpha-Hydroxy-5Beta-Androstan-17-One, Endoplasmatic Reticulum, no gene assigned. PMID 15290871. Closed in the default model.
- ATP [cytosol] + etiocholanolone [cytosol] + H2O [cytosol] -> ADP [cytosol] + etiocholanolone [extracellular] + H+ [cytosol] + Pi [cytosol]. Transport of 3Alpha-Hydroxy-5Beta-Androstan-17-One, Extracellular, encoded by ABCB1. PMID 15290871.
- Pristanoyl Coenzyme A [peroxisome] -> Pristanoyl Coenzyme A [cytosol]. Transport of Pristanoyl Coenzyme A, Peroxisomal, no gene assigned. Closed in the default model.
- ATP [cytosol] + H2O [cytosol] + Pristanoyl Coenzyme A [cytosol] -> ADP [cytosol] + H+ [cytosol] + Pi [cytosol] + Pristanoyl Coenzyme A [peroxisome]. Transport of Pristanoylcoa from Cytosol to Peroxisomes., encoded by ABCD3. PMID 11356164.
- ATP [cytosol] + H2O [cytosol] + PS-LD pool [extracellular] -> ADP [cytosol] + H+ [cytosol] + Pi [cytosol] + PS-LD pool [cytosol]. Phosphatidylserine Flippase, encoded by ATP8A1 or ATP10A. PMID 10198212, 10856717, 11353404.
- ATP [cytosol] + H2O [cytosol] + PS-LD pool [cytosol] -> ADP [cytosol] + H+ [cytosol] + Pi [cytosol] + PS-LD pool [mitochondria]. Phosphatidylserine Flippase, encoded by ATP8A1 or ATP10A. PMID 10198212, 10856717, 11353404.
- PS-LD pool [extracellular] <-> PS-LD pool [cytosol]. Transport of Phosphatidylserine (EC 2.7.8.8), no gene assigned.
- ATP [cytosol] + H2O [cytosol] + PS-LD pool [cytosol] -> ADP [cytosol] + H+ [cytosol] + Pi [cytosol] + PS-LD pool [extracellular]. Phosphatidylserine Transport by ABCa1, encoded by ABCA1. Closed in the default model.
- cholesterol-ester pool [extracellular] <-> cholesterol-ester pool [cytosol]. Cholesterol Ester Transporter, no gene assigned. PMID 12840657.
- cholesterol-ester pool [cytosol] -> cholesterol-ester pool [extracellular]. Transport of Cholesterol Ester, no gene assigned. Closed in the default model.
- HCO3- [cytosol] <-> HCO3- [mitochondria]. Free Diffusion, no gene assigned. PMID 911815.
- cobamide-coenzyme [cytosol] -> cobamide-coenzyme [extracellular]. Release of B12 by SIMPle Diffusion, no gene assigned. Closed in the default model.
- cobamide-coenzyme [extracellular] -> cobamide-coenzyme [cytosol]. Transport of Adenosylcobalamin into the Intestine, encoded by CUBN and CBLIF and AMN. PMID 19832808. Closed in the default model.
- H+ [extracellular] + Glycylproline [extracellular] -> H+ [cytosol] + Glycylproline [cytosol]. Transport of Glycylproline by the Apical Pept1 Amino Acid Transporters, encoded by SLC15A1. PMID 7858848, 14965252, 14977407, 10330047. Closed in the default model.
- Glycylproline [cytosol] <-> Glycylproline [extracellular]. Transport of Glycylproline, no gene assigned. PMID 24870542.
- H+ [extracellular] + Leucylleucine [extracellular] -> H+ [cytosol] + Leucylleucine [cytosol]. Transport of Leucylleucine by the Apical Pept1 Amino Acid Transporters, encoded by SLC15A1. PMID 7858848, 14965252, 14977407, 10330047. Closed in the default model.
- Leucylleucine [cytosol] <-> Leucylleucine [extracellular]. Transport of Leucylleucine, Reversible, no gene assigned. PMID 24870542.
- H+ [extracellular] + L-Prolinylglycine [extracellular] -> H+ [cytosol] + L-Prolinylglycine [cytosol]. Transport of Prolylglycine by the Apical Pept1 Amino Acid Transporters, encoded by SLC15A1. PMID 7858848, 14965252, 14977407, 10330047. Closed in the default model.
- L-Prolinylglycine [cytosol] <-> L-Prolinylglycine [extracellular]. Transport of Prolylglycine, no gene assigned. PMID 24870542.
- ATP [cytosol] + H2O [cytosol] + retinal [extracellular] -> ADP [cytosol] + H+ [cytosol] + Pi [cytosol] + retinal [cytosol]. Vitamin Transport by ABCa4, encoded by ABCA4. Closed in the default model.
- retinal [cytosol] <-> retinal [extracellular]. Transport of Retinal, no gene assigned. PMID 24870542.
- Na+ [cytosol] + O-propanoylcarnitine [cytosol] -> Na+ [extracellular] + O-propanoylcarnitine [extracellular]. Transport of O-Propanoylcarnitine, encoded by SLC22A5.
- O-propanoylcarnitine [extracellular] -> O-propanoylcarnitine [cytosol]. Transport of O-Propanoylcarnitine, no gene assigned. Closed in the default model.
- O-propanoylcarnitine [cytosol] -> O-propanoylcarnitine [extracellular]. Transport of O-Propanoylcarnitine, Sodium Symport, no gene assigned. Closed in the default model.
- (6Z,9Z)-octadecadienoylcarnitine [cytosol] + Na+ [cytosol] -> Na+ [extracellular] + (6Z,9Z)-octadecadienoylcarnitine [extracellular]. Transport of 6Z,9Z-Octadecadienoylcarnitine, encoded by SLC22A5. Closed in the default model.
- (6Z,9Z)-octadecadienoylcarnitine [extracellular] <-> (6Z,9Z)-octadecadienoylcarnitine [cytosol]. Transport of 6Z,9Z-Octadecadienoylcarnitine, no gene assigned.
- Na+ [cytosol] + octadecenoylcarnitine(5) [cytosol] -> Na+ [extracellular] + octadecenoylcarnitine(5) [extracellular]. Transport of L-Oleoylcarnitine, encoded by SLC22A5. Closed in the default model.
- octadecenoylcarnitine(5) [extracellular] <-> octadecenoylcarnitine(5) [cytosol]. Transport of L-Oleoylcarnitine, no gene assigned.
- Na+ [cytosol] + stearoylcarnitine [cytosol] -> Na+ [extracellular] + stearoylcarnitine [extracellular]. Transport of O-Octadecanoyl-R-Carnitine, encoded by SLC22A5. Closed in the default model.
- stearoylcarnitine [extracellular] <-> stearoylcarnitine [cytosol]. Transport of O-Octadecanoyl-R-Carnitine, no gene assigned.
- Na+ [cytosol] + palmitoleoyl-carnitine [cytosol] -> Na+ [extracellular] + palmitoleoyl-carnitine [extracellular]. Transport of Palmitoleoyl-Carnitine, encoded by SLC22A5. Closed in the default model.
- palmitoleoyl-carnitine [extracellular] <-> palmitoleoyl-carnitine [cytosol]. Transport of Palmitoleoyl-Carnitine, no gene assigned.

Subsystem: Transport reactions